Sterol Biosynthesis in an organism or community that the file does not name
Subsystem of iNF517_reducedFVA_splitted (gabrieletaz/MINN), a genome-scale metabolic model of an organism or community that the file does not name. It holds 5 reactions and 3 genes.
The model file names no subsystems; reactions are grouped by the subsystem or pathway that their identifiers have in BiGG, VMH, KEGG or MetaCyc, so a group may be only a fragment of its pathway.

reaction | equation | compartment | EC | gene rule | PMID
DPMVD: Diphosphomevalonate decarboxylase | R 5 Diphosphomevalonate + ATP => ADP + CO2 + Isopentenyl diphosphate + Phosphate | cytosol | 4.1.1.33 | LLMG_RS02175 | -
MEVK1: Mevalonate kinase  atp | ATP + R Mevalonate => R 5 Phosphomevalonate + ADP + H+ | cytosol | 2.7.1.36 | LLMG_RS02170 | -
PMEVK: Phosphomevalonate kinase | R 5 Phosphomevalonate + ATP => R 5 Diphosphomevalonate + ADP | cytosol | 2.7.4.2 | LLMG_RS02180 | -
HMGCOAR_fwd: Hydroxymethylglutaryl CoA reductase | Coenzyme A + R Mevalonate + 2 Nicotinamide adenine dinucleotide phosphate => 2 H+ + Hydroxymethylglutaryl CoA + 2 Nicotinamide adenine dinucleotide phosphate - reduced | cytosol | 1.1.1.34 | - | -
HMGCOAR_rev: Hydroxymethylglutaryl CoA reductase | 2 H+ + Hydroxymethylglutaryl CoA + 2 Nicotinamide adenine dinucleotide phosphate - reduced => Coenzyme A + R Mevalonate + 2 Nicotinamide adenine dinucleotide phosphate | cytosol | 1.1.1.34 | - | -